AGORA 1.03 Lactobacillus sakei subsp. sakei 23K: Squalene and cholesterol synthesis
Organism: Lactobacillus sakei subsp. sakei 23K
5 reactions and 5 genes.

reaction | equation | compartment | EC | gene rule | PMID
HMGCOAS: Hydroxymethylglutaryl CoA synthase | CoA + H+ + Hydroxymethylglutaryl-CoA <=> Acetoacetyl-CoA + Acetyl-CoA + H2O | cytosol | 2.3.3.10 | 314315.21.peg.1453 | -
MEVK1c: Mevalonate Kinase (ATP) Cytosol | ATP + (R)-mevalonate => (R)-5-phosphonatomevalonate(3-) + ADP + H+ | cytosol | - | 314315.21.peg.885 | -
PMEVKc: Phosphomevalonate Kinase, Cytosol | (R)-5-phosphonatomevalonate(3-) + ATP => (R)-5-Diphosphomevalonate + ADP | cytosol | - | 314315.21.peg.883 | -
DPMVDc: Diphosphomevalonate Decarboxylase, Cytosol | (R)-5-Diphosphomevalonate + ATP => ADP + CO2 + Isopentenyl diphosphate + phosphate | cytosol | - | 314315.21.peg.884 | -
IPDDI: Isopentenyl-Diphosphate D-Isomerase | Isopentenyl diphosphate <=> Dimethylallyl diphosphate | cytosol | 5.3.3.2 | 314315.21.peg.882 | -